Benzoate degradation in Clostridium butyricum (metagenomic species pangenome msp_0329)
Subsystem of Gut microbiome atlas model msp_0329, a genome-scale metabolic model of Clostridium butyricum (metagenomic species pangenome msp_0329). It holds 5 reactions.
The model file names no subsystems; reactions are grouped by the subsystem or pathway that their identifiers have in BiGG, VMH, KEGG or MetaCyc, so a group may be only a fragment of its pathway.

1. 4-Hydroxy-4-carboxymethyl-2-oxoglutarate pyruvate-lyase (rxn00255), EC 4.1.3.17
   4-Carboxy-4-hydroxy-2-oxoadipate => Pyruvate + Oxaloacetate  (cytosol)

2. 4-Hydroxy-4-methyl-2-oxoglutarate pyruvate-lyase (rxn00004), EC 4.1.3.17
   2 Pyruvate => Parapyruvate  (cytosol)

3. (S)-3-Hydroxybutanoyl-CoA:NADP+ oxidoreductase (rxn01452), EC 1.1.1.157
   NADPH + H+ + Acetoacetyl-CoA => NADP + (S)-3-Hydroxybutyryl-CoA  (cytosol)

4. 4-Carboxymuconolactone carboxy-lyase (rxn02483), EC 4.1.1.44
   H+ + 4-Carboxymuconolactone <=> CO2 + 3-oxoadipate-enol-lactone  (cytosol)

5. rxn03896, EC 6.2.1.-
   ATP + CoA + H+ + Hexahydrobenzoic acid => PPi + AMP + Cyclohexane-1-carboxyl-CoA  (cytosol)